AGORA2 Cutibacterium acnes HL001PA1: Purine synthesis
Organism: Cutibacterium acnes HL001PA1
11 reactions and 11 genes.

1. adenylsuccinate lyase (ADSL1r), EC 4.3.2.2
   N6-(1,2-Dicarboxyethyl)-AMP <=> AMP + Fumarate  (cytosol)
   Genes: (WP_002514433.1 or HMPREF9603_RS10610) or (HMPREF9603_RS10610 or WP_002514433.1)

2. adenylosuccinate lyase (ADSL2r), EC 4.3.2.2
   (S)-2-[5-Amino-1-(5-phospho-D-ribosyl)imidazole-4-carboxamido]succinate <=> 5-Amino-1-(5-Phospho-D-ribosyl)imidazole-4-carboxamide + Fumarate  (cytosol)
   Genes: (WP_002514433.1 or HMPREF9603_RS10610) or (HMPREF9603_RS10610 or WP_002514433.1)

3. Phosphoribosylaminoimidazolecarboxamide Formyltransferase (AICART), EC 2.1.2.3
   10-Formyltetrahydrofolate + 5-Amino-1-(5-Phospho-D-ribosyl)imidazole-4-carboxamide <=> 5-Formamido-1-(5-phospho-D-ribosyl)imidazole-4-carboxamide + 5,6,7,8-Tetrahydrofolate  (cytosol)
   Genes: 765105.8.287_12.peg

4. IMP Cyclohydrolase (IMPC), EC 2.1.2.3, 3.5.4.10
   Water + IMP <=> 5-Formamido-1-(5-phospho-D-ribosyl)imidazole-4-carboxamide  (cytosol)
   Genes: 765105.8.287_12.peg

5. Glutamine Phosphoribosyldiphosphate Amidotransferase (GLUPRT), EC 2.4.2.14
   L-glutamine + Water + 5-Phospho-alpha-D-ribose 1-diphosphate => L-glutamate + Diphosphate + 5-Phospho-beta-D-ribosylamine  (cytosol)
   Genes: 765105.8.509.peg

6. phosphoribosylglycinamide synthetase (PRAGS), EC 6.3.4.13
   ATP + Glycine + 5-Phospho-beta-D-ribosylamine => ADP + N1-(5-Phospho-D-ribosyl)glycinamide + proton + hydrogenphosphate  (cytosol)
   Genes: 765105.8.8.peg

7. phosphoribosylglycinamide formyltransferase, irreversible (GARFTi), EC 2.1.2.2
   10-Formyltetrahydrofolate + N1-(5-Phospho-D-ribosyl)glycinamide => N2-Formyl-N1-(5-phospho-D-ribosyl)glycinamide + proton + 5,6,7,8-Tetrahydrofolate  (cytosol)
   Genes: 765105.8.288_3.peg

8. Phosphoribosylformylglycinamidine Synthase (PRFGS), EC 6.3.5.3
   ATP + N2-Formyl-N1-(5-phospho-D-ribosyl)glycinamide + L-glutamine + Water => ADP + 2-(Formamido)-N1-(5-phospho-D-ribosyl)acetamidine + L-glutamate + proton + hydrogenphosphate  (cytosol)
   Genes: 765105.8.2_6.peg or 765105.8.516_5.peg

9. phosphoribosylaminoimidazole synthase (PRAIS), EC 6.3.3.1
   ATP + 2-(Formamido)-N1-(5-phospho-D-ribosyl)acetamidine => ADP + 5-amino-1-(5-phospho-D-ribosyl)imidazole + 2 proton + hydrogenphosphate  (cytosol)
   Genes: 765105.8.508_8.peg

10. Phosphoribosylaminoimidazole carboxylase (AIRC4), EC 4.1.1.21
   5-amino-1-(5-phospho-D-ribosyl)imidazole + ATP + Bicarbonate => 5-amino-1-(5-phospho-D-ribosyl)imidazole-4-carboxylate + ADP + proton + hydrogenphosphate  (cytosol)
   Genes: 765105.8.240_9.peg

11. phosphoribosylaminoimidazolesuccinocarboxamide synthase (PRASCSi), EC 6.3.2.6
   5-amino-1-(5-phospho-D-ribosyl)imidazole-4-carboxylate + L-aspartate + ATP => (S)-2-[5-Amino-1-(5-phospho-D-ribosyl)imidazole-4-carboxamido]succinate + ADP + proton + hydrogenphosphate  (cytosol)
   Genes: 765105.8.3_10.peg